One subsystem of 1196162.3 (emmamglass/PATHGENN), a genome-scale metabolic model of Listeria monocytogenes serotype 4b str. 10-0809: 4 reactions and 9 genes.
The model file names no subsystems; reactions are grouped by the subsystem or pathway that their identifiers have in BiGG, VMH, KEGG or MetaCyc, so a group may be only a fragment of its pathway.
The model names genes by KEGG entries, such as lmf:LMOf2365_1863. These are probably homologs, not this organism's own genes.

1. ATP:carbamate phosphotransferase, EC 2.7.2.2
   Carbamate + ATP <=> ADP + Carbamoylphosphate  (cytosol)
   Genes: lmf:LMOf2365_1863 or lmf:LMOf2365_1864 or lmf:LMOf2365_0048 or haxi:HAALTHF_04080n

2. reduced ferredoxin:dinitrogen oxidoreductase (ATP-hydrolysing), EC 1.18.6.1
   N2 + 16 H2O + 16 ATP + 8 Reducedferredoxin <=> H2 + 16 ADP + 16 Phosphate + 2 NH3 + 6 H+ + 8 Oxidizedferredoxin  (cytosol)
   Genes: cad:Curi_c03680 or mig:Metig_1207

3. ethylnitronate:oxygen 2-oxidoreductase (nitrite-forming), EC 1.13.12.16
   Ethylnitronate + O2 + H+ + FMNH2 <=> H2O + FMN + Acetaldehyde + Nitrite  (cytosol)
   Genes: amic:Ami3637_09295

4. ammonium-hydroxide:NADP+ oxidoreductase, EC 1.7.1.4
   Nitrite + 3 NADH + 4 H+ => NH4OH + H2O + 3 NAD  (cytosol)
   Genes: dsy:DSY1991 or tma:TM0754

Subsystem: Nitrogen metabolism